Pathway: Microbial metabolism in diverse environments - Microbacterium sp. J1-1
KEGG pathway micj01120
Organism: Microbacterium sp. J1-1 (Prokaryotes > Bacteria > Actinomycetota > Microbacterium)
Genes are placed on KEGG's reference pathway by orthology. The organism may not use every step.
Only part of this genome's gene assignments is listed here.
Class: Pathway map

Pentose phosphate pathway, oxidative phase, glucose-6P => ribulose-5P (module M00006, complete in this genome):
1) beta-D-Glucose 6-phosphate <=> D-Glucono-1,5-lactone 6-phosphate. beta-D-Glucose 6-phosphate + NADP+ <=> D-Glucono-1,5-lactone 6-phosphate + NADPH + H+ (R02736, EC 1.1.1.363, 1.1.1.49). Catalysed by glucose-6-phosphate 1-dehydrogenase: zwf (LRQ07_09705). Alternatively: beta-D-Glucose 6-phosphate + NAD+ <=> D-Glucono-1,5-lactone 6-phosphate + NADH + H+ (R10907, EC 1.1.1.363). Catalysed by glucose-6-phosphate 1-dehydrogenase: zwf.
2) D-Glucono-1,5-lactone 6-phosphate <=> 6-Phospho-D-gluconate. D-Glucono-1,5-lactone 6-phosphate + H2O <=> 6-Phospho-D-gluconate (R02035, EC 3.1.1.31). Catalysed by 6-phosphogluconolactonase: pgl (LRQ07_09715).
3) 6-Phospho-D-gluconate <=> D-Ribulose 5-phosphate. 6-Phospho-D-gluconate + NADP+ <=> D-Ribulose 5-phosphate + CO2 + NADPH + H+ (R01528, EC 1.1.1.44). Catalysed by 6-phosphogluconate dehydrogenase: gndA (LRQ07_12120). Alternatively: 6-Phospho-D-gluconate + NAD+ <=> D-Ribulose 5-phosphate + CO2 + NADH + H+ (R10221, EC 1.1.1.343). Catalysed by 6-phosphogluconate dehydrogenase: gndA.

Pentose phosphate pathway (Pentose phosphate cycle) (module M00004, partly present):
1) beta-D-Glucose 6-phosphate <=> D-Glucono-1,5-lactone 6-phosphate. Reaction R02736 (zwf), as in step 1 of module M00006. Alternatively: Reaction R10907 (zwf), as in step 1 of module M00006.
2) D-Glucono-1,5-lactone 6-phosphate <=> 6-Phospho-D-gluconate. Reaction R02035 (pgl), as in step 2 of module M00006.
3) 6-Phospho-D-gluconate <=> D-Ribulose 5-phosphate. Reaction R01528 (gndA), as in step 3 of module M00006. Alternatively: Reaction R10221 (gndA), as in step 3 of module M00006.
4) D-Ribulose 5-phosphate <=> D-Xylulose 5-phosphate. Reaction R01529.
5) From the product of step 3: D-Ribulose 5-phosphate <=> D-Ribose 5-phosphate. Reaction R01056.
6) D-Ribose 5-phosphate + D-Xylulose 5-phosphate <=> Sedoheptulose 7-phosphate + D-Glyceraldehyde 3-phosphate. Sedoheptulose 7-phosphate + D-Glyceraldehyde 3-phosphate <=> D-Ribose 5-phosphate + D-Xylulose 5-phosphate (R01641, EC 2.2.1.1). Catalysed by transketolase: tkt (LRQ07_09690).
7) Sedoheptulose 7-phosphate + D-Glyceraldehyde 3-phosphate <=> D-Erythrose 4-phosphate + D-Fructose 6-phosphate. Reaction R08575.
8) D-Erythrose 4-phosphate + D-Xylulose 5-phosphate <=> D-Fructose 6-phosphate + D-Glyceraldehyde 3-phosphate. D-Fructose 6-phosphate + D-Glyceraldehyde 3-phosphate <=> D-Erythrose 4-phosphate + D-Xylulose 5-phosphate (R01067, EC 2.2.1.1). Catalysed by transketolase: tkt.
9) D-Fructose 6-phosphate <=> alpha-D-Glucose 6-phosphate. Reaction R13199.
10) alpha-D-Glucose 6-phosphate <=> beta-D-Glucose 6-phosphate. Reaction R02739.

Further reactions:
Succinate <=> Fumarate. Quinone + Succinate <=> Hydroquinone + Fumarate (R02164, EC 1.3.5.1). Catalysed by succinate dehydrogenase membrane anchor subunit: LRQ07_12060.
4-Hydroxy-2-oxopentanoate <=> Pyruvate + Acetaldehyde. Acetaldehyde + Pyruvate <=> 4-Hydroxy-2-oxopentanoate (R00750, EC 4.1.3.39). Catalysed by 4-hydroxy 2-oxovalerate aldolase: dmpG (LRQ07_17745).
Succinate <=> Succinyl-CoA. ATP + Succinate + CoA <=> ADP + Orthophosphate + Succinyl-CoA (R00405, EC 6.2.1.5). Catalysed by succinyl-CoA synthetase alpha subunit: sucD (LRQ07_04815); succinyl-CoA synthetase beta subunit: sucC (LRQ07_04810).
2-Oxoglutarate <=> L-Glutamate. L-Glutamate + NADP+ + H2O <=> 2-Oxoglutarate + Ammonia + NADPH + H+ (R00248, EC 1.4.1.13, 1.4.1.4). Catalysed by glutamate dehydrogenase (NADP+): gdhA (LRQ07_05640); glutamate synthase (NADPH) large chain: gltB (LRQ07_08780).
D-Glyceraldehyde 3-phosphate <=> Glycerone phosphate (R01015, EC 5.3.1.1). Catalysed by triosephosphate isomerase (TIM): tpiA (LRQ07_10290).
D-Fructose 1,6-bisphosphate <=> D-Fructose 6-phosphate. D-Fructose 1,6-bisphosphate + H2O <=> D-Fructose 6-phosphate + Orthophosphate (R00762, EC 3.1.3.11). Catalysed by fructose-1,6-bisphosphatase II: glpX (LRQ07_05870).
5-Aminopentanoate <=> 5-Oxopentanoate. 5-Aminopentanoate + 2-Oxoglutarate <=> 5-Oxopentanoate + L-Glutamate (R02274, EC 2.6.1.48). Catalysed by 4-aminobutyrate aminotransferase / (S)-3-amino-2-methylpropionate transaminase / 5-aminovalerate transaminase: LRQ07_04915.
Phenylacetic acid <=> Phenylacetyl-CoA. ATP + Phenylacetic acid + CoA <=> AMP + Diphosphate + Phenylacetyl-CoA (R02539, EC 6.2.1.30). Catalysed by phenylacetate-CoA ligase: paaF (LRQ07_05225).
Phenylacetyl-CoA <=> 2-(1,2-Epoxy-1,2-dihydrophenyl)acetyl-CoA. Phenylacetyl-CoA + Oxygen + NADPH + H+ <=> 2-(1,2-Epoxy-1,2-dihydrophenyl)acetyl-CoA + H2O + NADP+ (R09838, EC 1.14.13.149). Catalysed by ring-1,2-phenylacetyl-CoA epoxidase subunit PaaA: paaA (LRQ07_05180); ring-1,2-phenylacetyl-CoA epoxidase subunit PaaB: paaB (LRQ07_05175); ring-1,2-phenylacetyl-CoA epoxidase subunit PaaC: paaC (LRQ07_05170); ring-1,2-phenylacetyl-CoA epoxidase subunit PaaD: paaJ (LRQ07_05165); ring-1,2-phenylacetyl-CoA epoxidase subunit PaaE: paaK (LRQ07_05160).
Acetyl phosphate <=> Acetyl-CoA. Acetyl-CoA + Orthophosphate <=> CoA + Acetyl phosphate (R00230, EC 2.3.1.8). Catalysed by phosphate acetyltransferase: pta (LRQ07_13220).
(2S)-Lactyl-2-diphospho-5'-guanosine + 7,8-Didemethyl-8-hydroxy-5-deazariboflavin <=> Coenzyme F420-0. 7,8-Didemethyl-8-hydroxy-5-deazariboflavin + (2S)-Lactyl-2-diphospho-5'-guanosine <=> Coenzyme F420-0 + GMP (R09398, EC 2.7.8.28). Catalysed by LPPG:FO 2-phospho-L-lactate transferase: cofD (LRQ07_17675).
Coenzyme F420-0 <=> Coenzyme F420-1. Coenzyme F420-0 + GTP + L-Glutamate <=> Coenzyme F420-1 + GDP + Orthophosphate (R09399, EC 6.3.2.31). Catalysed by dehydro coenzyme F420 reductase / coenzyme F420-0:L-glutamate ligase / coenzyme F420-1:gamma-L-glutamate ligase: cofE (LRQ07_17690).
Coenzyme F420-1 <=> Coenzyme F420. Coenzyme F420-1 + GTP + L-Glutamate <=> Coenzyme F420 + GDP + Orthophosphate (R09400, EC 6.3.2.34). Catalysed by dehydro coenzyme F420 reductase / coenzyme F420-0:L-glutamate ligase / coenzyme F420-1:gamma-L-glutamate ligase: cofE.
L-Aspartate <=> 4-Phospho-L-aspartate. ATP + L-Aspartate <=> ADP + 4-Phospho-L-aspartate (R00480, EC 2.7.2.4). Catalysed by aspartate kinase: LRQ07_13185.
2-Hydroxy-5-carboxymethylmuconate semialdehyde <=> 5-Carboxymethyl-2-hydroxymuconate. 2-Hydroxy-5-carboxymethylmuconate semialdehyde + NAD+ + H2O <=> 5-Carboxymethyl-2-hydroxymuconate + NADH + H+ (R04418, EC 1.2.1.60). Catalysed by 5-carboxymethyl-2-hydroxymuconic-semialdehyde dehydrogenase: hpaE (LRQ07_05080).
2-Dehydro-3-deoxy-6-phospho-D-gluconate <=> Pyruvate + D-Glyceraldehyde 3-phosphate. 2-Dehydro-3-deoxy-6-phospho-D-gluconate <=> D-Glyceraldehyde 3-phosphate + Pyruvate (R05605, EC 4.1.2.14). Catalysed by 2-dehydro-3-deoxyphosphogluconate aldolase / (4S)-4-hydroxy-2-oxoglutarate aldolase: eda (LRQ07_15930).
Pyruvate <=> Phosphoenolpyruvate. ATP + Pyruvate <=> ADP + Phosphoenolpyruvate (R00200, EC 2.7.1.40). Catalysed by pyruvate kinase: pyk (LRQ07_08770).
Enolpyruvoyl-2-diphospho-5'-guanosine + 7,8-Didemethyl-8-hydroxy-5-deazariboflavin <=> Dehydro coenzyme F420-0. Enolpyruvoyl-2-diphospho-5'-guanosine + 7,8-Didemethyl-8-hydroxy-5-deazariboflavin <=> GMP + Dehydro coenzyme F420-0 (R12648, EC 2.7.8.28). Catalysed by LPPG:FO 2-phospho-L-lactate transferase: cofD.
Dehydro coenzyme F420-0 <=> Coenzyme F420-0. Coenzyme F420-0 + FMN <=> Dehydro coenzyme F420-0 + Reduced FMN (R12720, EC 1.3.8.17). Catalysed by dehydro coenzyme F420 reductase / coenzyme F420-0:L-glutamate ligase / coenzyme F420-1:gamma-L-glutamate ligase: cofE.
Pyruvate <=> Acetyl-CoA. Pyruvate + CoA + NAD+ <=> Acetyl-CoA + CO2 + NADH + H+ (R00209, EC 1.2.1.104). Catalysed by pyruvate dehydrogenase E1 component: aceE (LRQ07_09480); dihydrolipoyl dehydrogenase: lpdA (LRQ07_09345), lpdA (LRQ07_10705); pyruvate dehydrogenase E2 component (dihydrolipoyllysine-residue acetyltransferase): sucB (LRQ07_09350).
L-Glutamate <=> L-Glutamine. 2 L-Glutamate + NADP+ <=> L-Glutamine + 2-Oxoglutarate + NADPH + H+ (R00114, EC 1.4.1.13). Catalysed by glutamate synthase (NADPH) large chain: gltB.
2-Oxoglutarate <=> Succinyl-CoA. 2-Oxoglutarate + CoA + NAD+ <=> Succinyl-CoA + CO2 + NADH + H+ (R08549, EC 1.2.1.105). Catalysed by dihydrolipoyl dehydrogenase: lpdA; multifunctional 2-oxoglutarate metabolism enzyme: LRQ07_06740.
4-Aminobutanoate <=> Succinate semialdehyde. 4-Aminobutanoate + 2-Oxoglutarate <=> Succinate semialdehyde + L-Glutamate (R01648, EC 2.6.1.19). Catalysed by 4-aminobutyrate aminotransferase / (S)-3-amino-2-methylpropionate transaminase / 5-aminovalerate transaminase: LRQ07_04915.
L-Glutamate <=> L-Glutamyl-tRNA(Glu). tRNA(Glu) + L-Glutamate + ATP <=> L-Glutamyl-tRNA(Glu) + Diphosphate + AMP (R05578, EC 6.1.1.17). Catalysed by glutamyl-tRNA synthetase: gltX (LRQ07_07850).
5-Aminolevulinate <=> Porphobilinogen. 2 5-Aminolevulinate <=> Porphobilinogen + 2 H2O (R00036, EC 4.2.1.24). Catalysed by porphobilinogen synthase: hemB (LRQ07_16025).
Porphobilinogen <=> Hydroxymethylbilane. 4 Porphobilinogen + H2O <=> Hydroxymethylbilane + 4 Ammonia (R00084, EC 2.5.1.61). Catalysed by hydroxymethylbilane synthase: hemC (LRQ07_16035).
Isocitrate <=> Glyoxylate. Isocitrate <=> Succinate + Glyoxylate (R00479, EC 4.1.3.1). Catalysed by isocitrate/methylisocitrate lyase: aceA (LRQ07_13565).
L-Serine <=> O-Acetyl-L-serine. L-Serine + Acetyl-CoA <=> O-Acetyl-L-serine + CoA (R00586, EC 2.3.1.30). Catalysed by serine O-acetyltransferase: cysE (LRQ07_07085).
Ammonia <=> L-Glutamine. ATP + L-Glutamate + Ammonia <=> ADP + Orthophosphate + L-Glutamine (R00253, EC 6.3.1.2). Catalysed by glutamine synthetase: glnA (LRQ07_09380), glnA (LRQ07_09400).
D-Glucose 1-phosphate <=> UDP-glucose. UTP + D-Glucose 1-phosphate <=> Diphosphate + UDP-glucose (R00289, EC 2.7.7.9). Catalysed by UTP--glucose-1-phosphate uridylyltransferase: galU (LRQ07_12605).
O-Phospho-L-serine <=> L-Serine. O-Phospho-L-serine + H2O <=> L-Serine + Orthophosphate (R00582, EC 3.1.3.3). Catalysed by phosphoserine phosphatase: serB (LRQ07_09560).
beta-D-Glucose <=> beta-D-Glucose 6-phosphate. ATP + beta-D-Glucose <=> ADP + beta-D-Glucose 6-phosphate (R01600, EC 2.7.1.2). Catalysed by glucokinase: LRQ07_16330.
alpha-D-Glucose <=> alpha-D-Glucose 6-phosphate. ATP + alpha-D-Glucose <=> ADP + alpha-D-Glucose 6-phosphate (R01786, EC 2.7.1.2). Catalysed by glucokinase: LRQ07_16330.
D-Glucose 1-phosphate <=> alpha-D-Glucose 6-phosphate (R00959, EC 5.4.2.2). Catalysed by phosphoglucomutase: pgm (LRQ07_15135).
2-Deoxy-5-keto-D-gluconic acid <=> 2-Deoxy-5-keto-D-gluconic acid 6-phosphate. 2-Deoxy-5-keto-D-gluconic acid + ATP <=> 2-Deoxy-5-keto-D-gluconic acid 6-phosphate + ADP (R05661, EC 2.7.1.92). Catalysed by 5-dehydro-2-deoxygluconokinase: iolC (LRQ07_15875).
L-Homoserine <=> O-Phospho-L-homoserine. ATP + L-Homoserine <=> ADP + O-Phospho-L-homoserine (R01771, EC 2.7.1.39). Catalysed by homoserine kinase: thrB (LRQ07_07065).
O-Phospho-L-homoserine <=> L-Threonine. O-Phospho-L-homoserine + H2O <=> L-Threonine + Orthophosphate (R01466, EC 4.2.3.1). Catalysed by threonine synthase: thrC (LRQ07_03450).
L-Rhamnose <=> L-Rhamnulose (R02437, EC 5.3.1.14). Catalysed by L-rhamnose isomerase / sugar isomerase: rhaI (LRQ07_16930).
N-Succinyl-LL-2,6-diaminoheptanedioate <=> LL-2,6-Diaminoheptanedioate. N-Succinyl-LL-2,6-diaminoheptanedioate + H2O <=> Succinate + LL-2,6-Diaminoheptanedioate (R02734, EC 3.5.1.18). Catalysed by succinyl-diaminopimelate desuccinylase: dapE (LRQ07_06140).
LL-2,6-Diaminoheptanedioate <=> meso-2,6-Diaminoheptanedioate (R02735, EC 5.1.1.7). Catalysed by diaminopimelate epimerase: dapF (LRQ07_07610).
O-Phospho-L-serine <=> 3-Phosphonooxypyruvate. O-Phospho-L-serine + 2-Oxoglutarate <=> 3-Phosphonooxypyruvate + L-Glutamate (R04173, EC 2.6.1.52). Catalysed by phosphoserine aminotransferase: serC (LRQ07_12715).
2,3,4,5-Tetrahydrodipicolinate <=> (2S,4S)-4-Hydroxy-2,3,4,5-tetrahydrodipicolinate. 2,3,4,5-Tetrahydrodipicolinate + NAD+ + H2O <=> (2S,4S)-4-Hydroxy-2,3,4,5-tetrahydrodipicolinate + NADH + H+ (R04198, EC 1.17.1.8). Catalysed by 4-hydroxy-tetrahydrodipicolinate reductase: dapB (LRQ07_07500).
2,3,4,5-Tetrahydrodipicolinate <=> (2S,4S)-4-Hydroxy-2,3,4,5-tetrahydrodipicolinate. 2,3,4,5-Tetrahydrodipicolinate + NADP+ + H2O <=> (2S,4S)-4-Hydroxy-2,3,4,5-tetrahydrodipicolinate + NADPH + H+ (R04199, EC 1.17.1.8). Catalysed by 4-hydroxy-tetrahydrodipicolinate reductase: dapB.
2,3,4,5-Tetrahydrodipicolinate <=> N-Succinyl-2-L-amino-6-oxoheptanedioate. Succinyl-CoA + 2,3,4,5-Tetrahydrodipicolinate + H2O <=> CoA + N-Succinyl-2-L-amino-6-oxoheptanedioate (R04365, EC 2.3.1.117). Catalysed by 2,3,4,5-tetrahydropyridine-2,6-dicarboxylate N-succinyltransferase: dapD (LRQ07_06135).
Chloroacetic acid <=> Glycolate. Chloroacetic acid + H2O <=> Glycolate + Hydrochloric acid (R05287, EC 3.8.1.2). Catalysed by 2-haloacid dehalogenase: LRQ07_14835.

Other genes on the map:
prpB (LRQ07_15650): methylisocitrate lyase [K03417; EC 4.1.3.30]

Modules complete in this genome:
Pentose phosphate pathway, oxidative phase, glucose-6P => ribulose-5P (M00006)
Pentose phosphate pathway, non-oxidative phase, fructose-6P => ribose-5P (M00007)
Phosphate acetyltransferase-acetate kinase pathway, acetyl-CoA => acetate (M00579)
Methylcitrate cycle (M00982)
